De Novo Triacylglycerol Biosynthesis TG(18:2(9Z,12Z)/22:6(4Z,7Z,10Z,13Z,16Z,19Z)/20:3(8Z,11Z,14Z)) (SMP0033294, PW034196)

Organism: Homo sapiens
Category: Metabolite Pathway / Metabolic

Description
A triglyceride (TG, triacylglycerol, TAG, or triacylglyceride) is an ester derived from glycerol and three fatty acids. Triglycerides are the main constituents of body fat in humans and other animals, as well as vegetable fat. They are also present in the blood to enable the bidirectional transference of adipose fat and blood glucose from the liver, and are a major component of human skin oils. (Wikipedia) De novo biosynthesis of triglycerides is also known as the phosphatidic acid pathway, and it is mainly associated with the liver and adipose tissue. All membrane-localized enzymes are coloured dark green in the image. First, dihydroxyacetone phosphate (or glycerone phosphate) from glycolysis is used by the cytosolic enzyme glycerol-3-phosphate dehydrogenase [NAD(+)] to synthesize sn-glycerol 3-phosphate. Second, the mitochondrial outer membrane enzyme glycerol-3-phosphate acyltransferase esterifies an acyl-group to the sn-1 position of sn-glycerol 3-phosphate to form 1-acyl-sn-glycerol 3-phosphate (lysophosphatidic acid or LPA). The next three steps are localized to the endoplasmic reticulum membrane. The enzyme 1-acyl-sn-glycerol-3-phosphate acyltransferase converts LPA into phosphatidic acid (1,2-diacyl-sn-glycerol 3-phosphate) by esterifying an acyl-group to the sn-2 position of the glycerol backbone. Next, magnesium-dependent phosphatidate phosphatase catalyzes the conversion of phosphatidic acid into diacylglycerol. Last, the enzyme diacylglycerol O-acyltransferase synthesizes triacylglycerol from diacylglycerol and a fatty acyl-CoA.

Proteins
Glycerol-3-phosphate acyltransferase 1, mitochondrial (GPAM, Q9HCL2); Glycerol-3-phosphate dehydrogenase [NAD(+)], cytoplasmic (GPD1, P21695); 1-acyl-sn-glycerol-3-phosphate acyltransferase alpha (AGPAT1, Q99943); Diacylglycerol O-acyltransferase 1 (DGAT1, O75907); Phosphatidate phosphatase LPIN1 (LPIN1, Q14693)

Metabolites
Coenzyme A; DG(18:2(9Z,12Z)/22:6(4Z,7Z,10Z,13Z,16Z,19Z)/0:0); Dihomo-gamma-Linolenoyl-CoA; Dihydroxyacetone phosphate; Docosahexaenoyl-CoA; Glycerol 3-phosphate; Hydrogen Ion; LPA(18:2(9Z,12Z)/0:0); Linoleoyl-CoA; NAD; NADH; PA(18:2(9Z,12Z)/22:6(4Z,7Z,10Z,13Z,16Z,19Z)); Phosphate; TG(18:2(9Z,12Z)/22:6(4Z,7Z,10Z,13Z,16Z,19Z)/20:3(8Z,11Z,14Z)); Water

Reactions
1. NADH + Dihydroxyacetone phosphate + Hydrogen Ion => NAD + Glycerol 3-phosphate; enzyme: Glycerol-3-phosphate dehydrogenase [NAD(+)], cytoplasmic (GPD1)
2. Linoleoyl-CoA + Glycerol 3-phosphate => Coenzyme A + LPA(18:2(9Z,12Z)/0:0); enzyme: Glycerol-3-phosphate acyltransferase 1, mitochondrial (GPAM)
3. Docosahexaenoyl-CoA + LPA(18:2(9Z,12Z)/0:0) => Coenzyme A + PA(18:2(9Z,12Z)/22:6(4Z,7Z,10Z,13Z,16Z,19Z)); enzyme: 1-acyl-sn-glycerol-3-phosphate acyltransferase alpha (AGPAT1)
4. Water + PA(18:2(9Z,12Z)/22:6(4Z,7Z,10Z,13Z,16Z,19Z)) => Phosphate + DG(18:2(9Z,12Z)/22:6(4Z,7Z,10Z,13Z,16Z,19Z)/0:0); enzyme: Phosphatidate phosphatase LPIN1 (LPIN1)
5. Dihomo-gamma-Linolenoyl-CoA + DG(18:2(9Z,12Z)/22:6(4Z,7Z,10Z,13Z,16Z,19Z)/0:0) => Coenzyme A + TG(18:2(9Z,12Z)/22:6(4Z,7Z,10Z,13Z,16Z,19Z)/20:3(8Z,11Z,14Z)); enzyme: Diacylglycerol O-acyltransferase 1 (DGAT1)

Linked pathways
Glycolysis via Dihydroxyacetone phosphate

References
PMID 18238778, PMID 21873652, PMID 16214399, PMID 8944226, PMID 24549054, PMID 7772607, PMID 14702039, PMID 17974005